664662.50 (emmamglass/Bacterial_Pathogens_GENRE_Database): Exchange and demand reactions
Organism: Borreliella bavariensis
49 reactions.

Boundary reactions, extracellular, both ways: Na+; hexacosanoate; Mn2+; 3-Methyl-2-oxobutanoate; FADH2; Co3+; Glycerophosphoglycerol; Ca2+; K+; Squalene 2,3-oxide; Mg; Oxidized glutathione; 3MOP; L-Histidine; TPP; 5-10-Methylenetetrahydrofolate; Episterol; Dethiobiotin; Sulfite; Fe2+; H+; O2; Phosphate; Glucose-1-phosphate; methymenaquinol 7; L-Alanine; L-Arginine; L-Asparagine; L-Aspartate; L-Cysteine; L-Glutamine; L-Glutamate; Glycine; L-Isoleucine; L-Leucine; L-Lysine; L-Methionine; L-Phenylalanine; L-Proline; L-Serine; L-Threonine; L-Tryptophan; L-Tyrosine; L-Valine; D-Glucose; Co2+; Cl-; Histidine.

Boundary reactions, cytosol, leaves the system: Biomass.